One subsystem of bin_24_unicycler (gzampieri/coco_paper), a genome-scale metabolic model of an organism or community that the file does not name: 9 reactions and 8 genes.
The model file names no subsystems; reactions are grouped by the subsystem or pathway that their identifiers have in BiGG, VMH, KEGG or MetaCyc, so a group may be only a fragment of its pathway.

1. Acetate kinase, EC 2.7.2.15
   Acetate + ATP <-> Acetyl phosphate + ADP  (cytosol)
   Genes: bin_24_unicycler__2_331

2. Phosphotransacetylase, EC 2.3.1.8
   Acetyl-CoA + Phosphate <-> Acetyl phosphate + Coenzyme A  (cytosol)
   Genes: bin_24_unicycler__2_241

3. Alcohol dehydrogenase (ethanol), EC 1.1.1.71
   Ethanol + Nicotinamide adenine dinucleotide <-> Acetaldehyde + H+ + Nicotinamide adenine dinucleotide - reduced  (cytosol)
   Genes: bin_24_unicycler__1_196

4. Acetaldehyde dehydrogenase (acetylating), EC 1.2.1.10
   Acetaldehyde + Coenzyme A + Nicotinamide adenine dinucleotide <-> Acetyl-CoA + H+ + Nicotinamide adenine dinucleotide - reduced  (cytosol)
   Genes: bin_24_unicycler__1_196

5. Aldose reductase (acetol)
   Acetol + H+ + Nicotinamide adenine dinucleotide phosphate - reduced -> (S)-Propane-1,2-diol + Nicotinamide adenine dinucleotide phosphate  (cytosol)

6. Lactate racemase, EC 5.1.2.1
   L-Lactate <-> D-Lactate  (cytosol)
   Genes: bin_24_unicycler__9_10

7. D-lactate dehydrogenase, EC 1.1.1.28
   D-Lactate + Nicotinamide adenine dinucleotide <-> H+ + Nicotinamide adenine dinucleotide - reduced + Pyruvate  (cytosol)
   Genes: bin_24_unicycler__1_174

8. Sodium transport out via ABC system, EC 3.6.3.15, 3.6.3.7
   ATP [cytosol] + H2O [cytosol] + Sodium [cytosol] -> ADP [cytosol] + H+ [cytosol] + Phosphate [cytosol] + Sodium [extracellular space]
   Genes: bin_24_unicycler__2_140

9. Oxaloacetate decarboxylase, EC 4.1.1.3
   H+ + Oxaloacetate -> CO2 + Pyruvate  (cytosol)
   Genes: bin_24_unicycler__2_281 or bin_24_unicycler__2_282

Subsystem: Pyruvate metabolism